2702.514 (emmamglass/bacterialvaginosis_interactions): Glycolysis / Gluconeogenesis
Organism: Gardnerella vaginalis
18 reactions and 31 genes.
The model file names no subsystems; reactions are grouped by the subsystem or pathway that their identifiers have in BiGG, VMH, KEGG or MetaCyc, so a group may be only a fragment of its pathway.
The model names genes by KEGG entries, such as mib:UY43_C0001G0586. These are probably homologs, not this organism's own genes.

- 3-Phosphoglycerate <-> 2-Phospho-D-glycerate in the cytosol. 2-Phospho-D-glycerate 2,3-phosphomutase (EC 5.4.2.1, 5.4.2.11, 5.4.2.12), encoded by mib:UY43_C0001G0586 or gvg:HMPREF0421_20538 or ccz:CCALI_02366 or serw:FY030_15480 or bcho:BcFMB_06125 or bths:CNY62_11350.
- 2-Phospho-D-glycerate <-> H2O + Phosphoenolpyruvate in the cytosol. 14-3-2-protein (EC 4.2.1.11), encoded by gvg:HMPREF0421_20718.
- ADP + Phosphoenolpyruvate + H+ <-> ATP + Pyruvate in the cytosol. ATP:pyruvate 2-O-phosphotransferase (EC 2.7.1.40), encoded by gvg:HMPREF0421_20976.
- L-Lactate + NAD <-> Pyruvate + NADH + H+ in the cytosol. (S)-Lactate:NAD+ oxidoreductase (EC 1.1.1.27), encoded by gvg:HMPREF0421_20527 or gvh:HMPREF9231_0845.
- Pyruvate + TPP + H+ -> CO2 + 2-Hydroxyethyl-ThPP in the cytosol. pyruvate dehydrogenase E1 component alpha subunit (EC 1.2.4.1, 2.2.1.6, 4.1.1.1), encoded by gvg:HMPREF0421_20896.
- Glucose-1-phosphate <-> D-glucose-6-phosphate in the cytosol. Phosphoglucomutase (EC 5.4.2.2, 5.4.2.5), encoded by gvh:HMPREF9231_1168 or stur:STURON_00823.
- D-glucose-6-phosphate <-> beta-D-Glucose 6-phosphate in the cytosol. Glucose-6-Phosphate Isomerase (EC 5.1.3.15, 5.3.1.9), encoded by gvh:HMPREF9231_0314 or vei:Veis_4222.
- ATP + beta-D-Glucose <-> beta-D-Glucose 6-phosphate + ADP + H+ in the cytosol. Glucokinase (EC 2.7.1.1, 2.7.1.2), encoded by art:Arth_0580 or cth:Cthe_0390 or gvg:HMPREF0421_20897 or gvh:HMPREF9231_0053 or tto:Thethe_01622 or pmo:Pmob_0855.
- beta-D-Glucose 6-phosphate <-> D-fructose-6-phosphate in the cytosol. Glucose-6-Phosphate Isomerase (EC 5.3.1.9), encoded by gvh:HMPREF9231_0314 or vei:Veis_4222.
- H2O + Glucose-1-phosphate -> Phosphate + ALPHA-D-GLUCOSE in the cytosol. Alpha-D-Glucose-1-Phosphate Phosphohydrolase (EC 3.1.3.10), encoded by gvh:HMPREF9231_1023.
- ATP + ALPHA-D-GLUCOSE <-> 6-O-phosphonato-alpha-D-glucopyranose + ADP + H+ in the cytosol. ATP:alpha-D-glucose 6-phosphotransferase (EC 2.7.1.1, 2.7.1.2), encoded by art:Arth_0580 or cth:Cthe_0390 or gvg:HMPREF0421_20897 or gvh:HMPREF9231_0053 or tto:Thethe_01622 or pmo:Pmob_0855.
- 6-O-phosphonato-alpha-D-glucopyranose <-> 6-O-phosphonato-beta-D-fructofuranose in the cytosol. RXN-6182 (EC 5.3.1.9), encoded by gvh:HMPREF9231_0314 or vei:Veis_4222.
- 1,6-di-O-phosphonato-beta-D-fructofuranose <-> Glycerone-phosphate + Glyceraldehyde3-phosphate in the cytosol. 1,6-Diphosphofructose aldolase (EC 4.1.2.13), encoded by gvg:HMPREF0421_20056.
- Glyceraldehyde3-phosphate <-> Glycerone-phosphate in the cytosol. Triosephosphate Isomerase (EC 5.3.1.1), encoded by gvg:HMPREF0421_20768 or tgy:X802_05030.
- NAD + Phosphate + Glyceraldehyde3-phosphate <-> 1,3-Bisphospho-D-glycerate + NADH + H+ in the cytosol. 3-phosphoglyceraldehyde dehydrogenase (EC 1.2.1.12, 1.2.1.59), encoded by gvg:HMPREF0421_21168.
- ATP + 3-Phosphoglycerate <-> ADP + 1,3-Bisphospho-D-glycerate in the cytosol. 3-PGK (EC 2.7.2.3), encoded by dsd:GD606_04755 or gvg:HMPREF0421_20767.
- Ethanol + NAD <-> NADH + H+ + Acetaldehyde in the cytosol. ALCOHOL-DEHYDROG-RXN (EC 1.1.1.1, 1.1.1.71), encoded by gvg:HMPREF0421_21285 or gvg:HMPREF0421_20841.
- D-Glucose <-> beta-D-Glucose in the cytosol. Aldose 1-epimerase (EC 5.1.3.3), encoded by gvg:HMPREF0421_21170.

Genes: art:Arth_0580, cth:Cthe_0390, gvg:HMPREF0421_20897, gvh:HMPREF9231_0053, tto:Thethe_01622, pmo:Pmob_0855, mib:UY43_C0001G0586, gvg:HMPREF0421_20538, ccz:CCALI_02366, serw:FY030_15480, bcho:BcFMB_06125, bths:CNY62_11350, gvh:HMPREF9231_1168, stur:STURON_00823, gvg:HMPREF0421_20527, gvh:HMPREF9231_0845, gvh:HMPREF9231_1023, gvg:HMPREF0421_20056, gvg:HMPREF0421_21285, gvg:HMPREF0421_20841, gvg:HMPREF0421_21168, dsd:GD606_04755, gvg:HMPREF0421_20767, gvg:HMPREF0421_21170, gvg:HMPREF0421_20896, gvg:HMPREF0421_20718, gvg:HMPREF0421_20768, tgy:X802_05030, gvh:HMPREF9231_0314, vei:Veis_4222, gvg:HMPREF0421_20976